One subsystem of lane121s003972_bin.2.s (franciscozorrilla/soil_auxo), a genome-scale metabolic model of an organism or community that the file does not name: 53 reactions and 13 genes.
The model file names no subsystems; reactions are grouped by the subsystem or pathway that their identifiers have in BiGG, VMH, KEGG or MetaCyc, so a group may be only a fragment of its pathway.

- FAD + Stearoyl-CoA (n-C18:0CoA) ⇌ FADH2 + Trans-Octadec-2-enoyl-CoA in the cytosol. Acyl-CoA dehydrogenase (octadecanoyl-CoA), encoded by NODE_1094_length_1298_cov_2_521704_1 or NODE_123_length_5047_cov_3_284105_3 or NODE_840_length_1698_cov_3_355336_2. Rhea 40843, 40844; MetaNetX MNXR95317.
- Octadecenoyl-CoA (n-C18:1CoA) ⇌ Trans-Octadec-2-enoyl-CoA in the cytosol. 3-cis-2-trans-enoyl-CoA isomerase (EC 5.3.3.8), encoded by NODE_94_length_5491_cov_2_285371_4. MetaNetX MNXR96942.
- (S)-3-Hydroxyoctadecanoyl-CoA ⇌ H2O + Trans-Octadec-2-enoyl-CoA in the cytosol. 3-hydroxyacyl-CoA dehydratase (3-hydroxyoctadecanoyl-CoA) (EC 4.2.1.134, 4.2.1.17), encoded by NODE_26_length_7832_cov_3_110767_4 or NODE_94_length_5491_cov_2_285371_4. MetaNetX MNXR97893.
- Tetradecenoyl-CoA (n-C14:1CoA) ⇌ Trans-Tetradec-2-enoyl-CoA in the cytosol. 3-cis-2-trans-enoyl-CoA isomerase (EC 5.3.3.8), encoded by NODE_94_length_5491_cov_2_285371_4. MetaNetX MNXR96940.
- FAD + Tetradecanoyl-CoA (n-C14:0CoA) ⇌ FADH2 + Trans-Tetradec-2-enoyl-CoA in the cytosol. Acyl-CoA dehydrogenase (tetradecanoyl-CoA) (EC 1.3.3.6, 1.3.8.7, 1.3.8.8, 1.3.8.9, 1.3.99.-, 1.3.99.3), encoded by NODE_1094_length_1298_cov_2_521704_1 or NODE_123_length_5047_cov_3_284105_3 or NODE_840_length_1698_cov_3_355336_2. Rhea 28358, 28359; KEGG R03990; MetaNetX MNXR95300.
- (S)-3-Hydroxytetradecanoyl-CoA ⇌ H2O + Trans-Tetradec-2-enoyl-CoA in the cytosol. 3-hydroxyacyl-CoA dehydratase (3-hydroxytetradecanoyl-CoA) (EC 4.2.1.17, 4.2.1.74), encoded by NODE_26_length_7832_cov_3_110767_4 or NODE_94_length_5491_cov_2_285371_4. Rhea 31171, 31172; KEGG R04740; MetaNetX MNXR97891.
- Hexadecenoyl-CoA (n-C16:1CoA) ⇌ Trans-Hexadec-2-enoyl-CoA in the cytosol. 3-cis-2-trans-enoyl-CoA isomerase (EC 5.3.3.8), encoded by NODE_94_length_5491_cov_2_285371_4. MetaNetX MNXR96941.
- FAD + Palmitoyl-CoA (n-C16:0CoA) ⇌ FADH2 + Trans-Hexadec-2-enoyl-CoA in the cytosol. Acyl-CoA dehydrogenase (hexadecanoyl-CoA) (EC 1.3.3.6, 1.3.8.7, 1.3.8.8, 1.3.8.9, 1.3.99.-, 1.3.99.3), encoded by NODE_1094_length_1298_cov_2_521704_1 or NODE_123_length_5047_cov_3_284105_3 or NODE_840_length_1698_cov_3_355336_2. Rhea 30747, 30748; KEGG R01279; MetaNetX MNXR95301.
- (S)-3-Hydroxyhexadecanoyl-CoA ⇌ H2O + Trans-Hexadec-2-enoyl-CoA in the cytosol. 3-hydroxyacyl-CoA dehydratase (3-hydroxyhexadecanoyl-CoA) (EC 4.2.1.17, 4.2.1.74), encoded by NODE_26_length_7832_cov_3_110767_4 or NODE_94_length_5491_cov_2_285371_4. Rhea 31163, 31164; KEGG R04738; MetaNetX MNXR97892.
- 3-Hydroxypentoyl-CoA ⇌ H2O + Pent-2-enoyl-CoA in the cytosol. 3-hydroxyacyl-CoA dehydratase (3-hydroxypentanoyl-CoA), no gene assigned. MetaNetX MNXR105198.
- 3-Oxododecanoyl-CoA + CoA → Acetyl-CoA + Decanoyl-CoA (n-C10:0CoA) in the cytosol. 3-ketoacyl-CoA thiolase, encoded by NODE_26_length_7832_cov_3_110767_3.
- 2 Acetyl-CoA ⇌ Acetoacetyl-CoA + CoA in the cytosol. Acetyl-CoA C-acetyltransferase (EC 2.3.1.9), encoded by NODE_26_length_7832_cov_3_110767_3 or NODE_657_length_2095_cov_3_111497_2. Rhea 21036, 21037; KEGG R00238; MetaNetX MNXR95194.
- Acetoacetyl-CoA + H+ + NADH ⇌ (S)-3-Hydroxybutanoyl-CoA + NAD+ in the cytosol. 3-hydroxyacyl-CoA dehydrogenase (acetoacetyl-CoA) (EC 1.1.1.35), encoded by NODE_26_length_7832_cov_3_110767_4 or NODE_94_length_5491_cov_2_285371_4. Rhea 30799, 30800; KEGG R01975; MetaNetX MNXR100541.
- (S)-3-Hydroxybutanoyl-CoA ⇌ Crotonoyl-CoA + H2O in the cytosol. 3-hydroxyacyl-CoA dehydratase (3-hydroxybutanoyl-CoA) (EC 4.2.1.150, 4.2.1.17, 4.2.1.55), encoded by NODE_26_length_7832_cov_3_110767_4 or NODE_94_length_5491_cov_2_285371_4. Rhea 26558, 26559; KEGG R03026; MetaNetX MNXR97883.
- (S)-3-Hydroxybutanoyl-CoA + NAD+ → Acetoacetyl-CoA + H+ + NADH in the cytosol. 3-hydroxyacyl-CoA dehydrogenase (acetoacetyl-CoA) (EC 1.1.1.35), encoded by NODE_26_length_7832_cov_3_110767_4 or NODE_94_length_5491_cov_2_285371_4. Rhea 30799, 30800; KEGG R01975; MetaNetX MNXR100541.
- Acetoacetyl-CoA + CoA → 2 Acetyl-CoA in the cytosol. 3-ketoacyl-CoA thiolase (EC 2.3.1.9), encoded by NODE_26_length_7832_cov_3_110767_3. Rhea 21036, 21037; KEGG R00238; MetaNetX MNXR95194.
- Acetyl-CoA + Butanoyl-CoA ⇌ 3-Oxohexanoyl-CoA + CoA in the cytosol. Acetyl-CoA C-acyltransferase (butanoyl-CoA) (r) (EC 2.3.1.16, 2.3.1.9), encoded by NODE_26_length_7832_cov_3_110767_3. Rhea 31111, 31112; KEGG R01177; MetaNetX MNXR95196.
- 3-Oxohexanoyl-CoA + CoA → Acetyl-CoA + Butanoyl-CoA in the cytosol. 3-ketoacyl-CoA thiolase, encoded by NODE_26_length_7832_cov_3_110767_3.
- Acetyl-CoA + Hexanoyl-CoA (n-C6:0CoA) ⇌ 3-Oxooctanoyl-CoA + CoA in the cytosol. Acetyl-CoA C-acyltransferase (hexanoyl-CoA) (r) (EC 2.3.1.9), encoded by NODE_26_length_7832_cov_3_110767_3. MetaNetX MNXR95197.
- 3-Oxooctanoyl-CoA + CoA → Acetyl-CoA + Hexanoyl-CoA (n-C6:0CoA) in the cytosol. 3-ketoacyl-CoA thiolase, encoded by NODE_26_length_7832_cov_3_110767_3.
- Acetyl-CoA + Octanoyl-CoA (n-C8:0CoA) ⇌ 3-Oxodecanoyl-CoA + CoA in the cytosol. Acetyl-CoA C-acyltransferase (octanoyl-CoA) (r) (EC 2.3.1.16, 2.3.1.9), encoded by NODE_26_length_7832_cov_3_110767_3. Rhea 31087, 31088; KEGG R03778; MetaNetX MNXR95198.
- 3-Oxodecanoyl-CoA + CoA → Acetyl-CoA + Octanoyl-CoA (n-C8:0CoA) in the cytosol. 3-ketoacyl-CoA thiolase, encoded by NODE_26_length_7832_cov_3_110767_3.
- Acetyl-CoA + Decanoyl-CoA (n-C10:0CoA) ⇌ 3-Oxododecanoyl-CoA + CoA in the cytosol. Acetyl-CoA C-acyltransferase (decanoyl-CoA) (r) (EC 2.3.1.9), encoded by NODE_26_length_7832_cov_3_110767_3. MetaNetX MNXR95199.
- 3-Oxododecanoyl-CoA + H+ + NADH ⇌ (S)-3-Hydroxydodecanoyl-CoA + NAD+ in the cytosol. 3-hydroxyacyl-CoA dehydrogenase (3-oxododecanoyl-CoA) (EC 1.1.1.211, 1.1.1.35), encoded by NODE_26_length_7832_cov_3_110767_4 or NODE_94_length_5491_cov_2_285371_4. Rhea 31179, 31180; KEGG R04741; MetaNetX MNXR100546.
- (S)-3-Hydroxydodecanoyl-CoA ⇌ Trans-Dodec-2-enoyl-CoA + H2O in the cytosol. 3-hydroxyacyl-CoA dehydratase (3-hydroxydodecanoyl-CoA) (EC 4.2.1.17, 4.2.1.74), encoded by NODE_26_length_7832_cov_3_110767_4 or NODE_94_length_5491_cov_2_285371_4. Rhea 31075, 31076; KEGG R04170; MetaNetX MNXR97890.
- Dodecanoyl-CoA (n-C12:0CoA) + FAD ⇌ Trans-Dodec-2-enoyl-CoA + FADH2 in the cytosol. Acyl-CoA dehydrogenase (dodecanoyl-CoA) (EC 1.3.3.6, 1.3.8.7, 1.3.8.8, 1.3.99.-, 1.3.99.3), encoded by NODE_1094_length_1298_cov_2_521704_1 or NODE_123_length_5047_cov_3_284105_3 or NODE_840_length_1698_cov_3_355336_2. Rhea 31039, 31040; KEGG R03857; MetaNetX MNXR95299.
- (S)-3-Hydroxydodecanoyl-CoA + NAD+ → 3-Oxododecanoyl-CoA + H+ + NADH in the cytosol. 3-hydroxyacyl-CoA dehydrogenase (3-oxododecanoyl-CoA) (EC 1.1.1.211, 1.1.1.35), encoded by NODE_26_length_7832_cov_3_110767_4 or NODE_94_length_5491_cov_2_285371_4. Rhea 31179, 31180; KEGG R04741; MetaNetX MNXR100546.
- Acetyl-CoA + Dodecanoyl-CoA (n-C12:0CoA) ⇌ 3-Oxotetradecanoyl-CoA + CoA in the cytosol. Acetyl-CoA C-acyltransferase (dodecanoyl-CoA) (r) (EC 2.3.1.16, 2.3.1.9), encoded by NODE_26_length_7832_cov_3_110767_3. Rhea 31091, 31092; KEGG R03858; MetaNetX MNXR95201.
- 3-Oxotetradecanoyl-CoA + CoA → Acetyl-CoA + Dodecanoyl-CoA (n-C12:0CoA) in the cytosol. 3-ketoacyl-CoA thiolase, encoded by NODE_26_length_7832_cov_3_110767_3.
- Acetyl-CoA + Tetradecanoyl-CoA (n-C14:0CoA) ⇌ 3-Oxohexadecanoyl-CoA + CoA in the cytosol. Acetyl-CoA C-acyltransferase (tetradecanoyl-CoA) (r) (EC 2.3.1.155, 2.3.1.16, 2.3.1.9), encoded by NODE_26_length_7832_cov_3_110767_3. Rhea 18161, 18162; KEGG R03991; MetaNetX MNXR95203.
- 3-Oxohexadecanoyl-CoA + CoA → Acetyl-CoA + Tetradecanoyl-CoA (n-C14:0CoA) in the cytosol. 3-ketoacyl-CoA thiolase, encoded by NODE_26_length_7832_cov_3_110767_3.
- 3-Oxooctadecanoyl-CoA + CoA ⇌ Acetyl-CoA + Palmitoyl-CoA (n-C16:0CoA) in the cytosol. Acetyl-CoA acyltransferase (hexadecanoyl-CoA), (r), encoded by NODE_26_length_7832_cov_3_110767_3. Rhea 35279, 35280; MetaNetX MNXR95204.
- Acetyl-CoA + ATP + Bicarbonate → ADP + H+ + Malonyl CoA + Phosphate in the cytosol. Acetyl-CoA carboxylase (EC 6.4.1.2), encoded by (NODE_40_length_7019_cov_2_756554_9 and NODE_512_length_2473_cov_2_863105_2) or (NODE_347_length_3075_cov_2_251835_2 and NODE_40_length_7019_cov_2_756554_9 and NODE_512_length_2473_cov_2_863105_2) or (NODE_347_length_3075_cov_2_251835_2 and NODE_40_length_7019_cov_2_756554_9 and NODE_512_length_2473_cov_2_863105_1 and NODE_512_length_2473_cov_2_863105_2). Rhea 11308, 11309; KEGG R00742; MetaNetX MNXR95219.
- Acyl carrier protein + Malonyl CoA ⇌ CoA + Malonyl-[acyl-carrier protein] in the cytosol. Malonyl-CoA-ACP transacylase (EC 2.3.1.-, 2.3.1.0, 2.3.1.39, 2.3.1.85, 2.3.1.86), encoded by NODE_1103_length_1289_cov_2_570957_1 or (NODE_1103_length_1289_cov_2_570957_1 and NODE_1241_length_1109_cov_2_184109_1). KEGG R01626; MetaNetX MNXR101421.
- 3-Oxohexadecanoyl-CoA + H+ + NADH ⇌ (S)-3-Hydroxyhexadecanoyl-CoA + NAD+ in the cytosol. 3-hydroxyacyl-CoA dehydrogenase (3-oxohexadecanoyl-CoA) (EC 1.1.1.211, 1.1.1.35), encoded by NODE_26_length_7832_cov_3_110767_4 or NODE_94_length_5491_cov_2_285371_4. Rhea 31159, 31160; KEGG R04737; MetaNetX MNXR100548.
- (S)-3-Hydroxyhexadecanoyl-CoA + NAD+ → 3-Oxohexadecanoyl-CoA + H+ + NADH in the cytosol. 3-hydroxyacyl-CoA dehydrogenase (3-oxohexadecanoyl-CoA) (EC 1.1.1.211, 1.1.1.35), encoded by NODE_26_length_7832_cov_3_110767_4 or NODE_94_length_5491_cov_2_285371_4. Rhea 31159, 31160; KEGG R04737; MetaNetX MNXR100548.
- 3-Oxotetradecanoyl-CoA + H+ + NADH ⇌ (S)-3-Hydroxytetradecanoyl-CoA + NAD+ in the cytosol. 3-hydroxyacyl-CoA dehydrogenase (3-oxotetradecanoyl-CoA) (EC 1.1.1.211, 1.1.1.35), encoded by NODE_26_length_7832_cov_3_110767_4 or NODE_94_length_5491_cov_2_285371_4. Rhea 31167, 31168; KEGG R04739; MetaNetX MNXR100547.
- (S)-3-Hydroxytetradecanoyl-CoA + NAD+ → 3-Oxotetradecanoyl-CoA + H+ + NADH in the cytosol. 3-hydroxyacyl-CoA dehydrogenase (3-oxotetradecanoyl-CoA) (EC 1.1.1.211, 1.1.1.35), encoded by NODE_26_length_7832_cov_3_110767_4 or NODE_94_length_5491_cov_2_285371_4. Rhea 31167, 31168; KEGG R04739; MetaNetX MNXR100547.
- FAD + Octanoyl-CoA (n-C8:0CoA) ⇌ FADH2 + Trans-Oct-2-enoyl-CoA in the cytosol. Acyl-CoA dehydrogenase (octanoyl-CoA) (EC 1.3.3.6, 1.3.8.7, 1.3.8.8, 1.3.99.-, 1.3.99.3), encoded by NODE_1094_length_1298_cov_2_521704_1 or NODE_123_length_5047_cov_3_284105_3 or NODE_840_length_1698_cov_3_355336_2. Rhea 30943, 30944; KEGG R03777; MetaNetX MNXR95304.
- (S)-3-Hydroxyoctanoyl-CoA ⇌ H2O + Trans-Oct-2-enoyl-CoA in the cytosol. 3-hydroxyacyl-CoA dehydratase (3-hydroxyoctanoyl-CoA) (EC 4.2.1.17, 4.2.1.74), encoded by NODE_26_length_7832_cov_3_110767_4 or NODE_94_length_5491_cov_2_285371_4. Rhea 31199, 31200; KEGG R04746; MetaNetX MNXR97888.
- 3-Oxodecanoyl-CoA + H+ + NADH ⇌ (S)-3-Hydroxydecanoyl-CoA + NAD+ in the cytosol. 3-hydroxyacyl-CoA dehydrogenase (3-oxodecanoyl-CoA) (EC 1.1.1.211, 1.1.1.35), encoded by NODE_26_length_7832_cov_3_110767_4 or NODE_94_length_5491_cov_2_285371_4. Rhea 31187, 31188; KEGG R04743; MetaNetX MNXR100545.
- (S)-3-Hydroxydecanoyl-CoA ⇌ Trans-Dec-2-enoyl-CoA + H2O in the cytosol. 3-hydroxyacyl-CoA dehydratase (3-hydroxydecanoyl-CoA) (EC 4.2.1.17, 4.2.1.74), encoded by NODE_26_length_7832_cov_3_110767_4 or NODE_94_length_5491_cov_2_285371_4. Rhea 31191, 31192; KEGG R04744; MetaNetX MNXR97889.
- Decanoyl-CoA (n-C10:0CoA) + FAD ⇌ Trans-Dec-2-enoyl-CoA + FADH2 in the cytosol. Acyl-CoA dehydrogenase (decanoyl-CoA) (EC 1.3.99.3), encoded by NODE_1094_length_1298_cov_2_521704_1 or NODE_123_length_5047_cov_3_284105_3 or NODE_840_length_1698_cov_3_355336_2. MetaNetX MNXR95298.
- (S)-3-Hydroxydecanoyl-CoA + NAD+ → 3-Oxodecanoyl-CoA + H+ + NADH in the cytosol. 3-hydroxyacyl-CoA dehydrogenase (3-oxodecanoyl-CoA) (EC 1.1.1.211, 1.1.1.35), encoded by NODE_26_length_7832_cov_3_110767_4 or NODE_94_length_5491_cov_2_285371_4. Rhea 31187, 31188; KEGG R04743; MetaNetX MNXR100545.
- FAD + Hexanoyl-CoA (n-C6:0CoA) ⇌ FADH2 + Trans-Hex-2-enoyl-CoA in the cytosol. Acyl-CoA dehydrogenase (hexanoyl-CoA) (EC 1.3.99.3), encoded by NODE_1094_length_1298_cov_2_521704_1 or NODE_123_length_5047_cov_3_284105_3 or NODE_840_length_1698_cov_3_355336_2. MetaNetX MNXR95303.
- (S)-3-Hydroxyhexanoyl-CoA ⇌ H2O + Trans-Hex-2-enoyl-CoA in the cytosol. 3-hydroxyacyl-CoA dehydratase (3-hydroxyhexanoyl-CoA) (EC 4.2.1.17, 4.2.1.74), encoded by NODE_26_length_7832_cov_3_110767_4 or NODE_94_length_5491_cov_2_285371_4. Rhea 30547, 30548; KEGG R04749; MetaNetX MNXR97886.
- 3-Oxooctanoyl-CoA + H+ + NADH ⇌ (S)-3-Hydroxyoctanoyl-CoA + NAD+ in the cytosol. 3-hydroxyacyl-CoA dehydrogenase (3-oxooctanoyl-CoA) (EC 1.1.1.211, 1.1.1.35), encoded by NODE_26_length_7832_cov_3_110767_4 or NODE_94_length_5491_cov_2_285371_4. Rhea 31195, 31196; KEGG R04745; MetaNetX MNXR100544.
- (S)-3-Hydroxyoctanoyl-CoA + NAD+ → 3-Oxooctanoyl-CoA + H+ + NADH in the cytosol. 3-hydroxyacyl-CoA dehydrogenase (3-oxooctanoyl-CoA) (EC 1.1.1.211, 1.1.1.35), encoded by NODE_26_length_7832_cov_3_110767_4 or NODE_94_length_5491_cov_2_285371_4. Rhea 31195, 31196; KEGG R04745; MetaNetX MNXR100544.
- Butanoyl-CoA + FAD → Crotonoyl-CoA + FADH2 in the cytosol. Acyl-CoA dehydrogenase (butanoyl-CoA) (EC 1.3.3.6, 1.3.8.1, 1.3.8.7, 1.3.99.-, 1.3.99.3), encoded by NODE_1094_length_1298_cov_2_521704_1 or NODE_123_length_5047_cov_3_284105_3 or NODE_840_length_1698_cov_3_355336_2. Rhea 24004, 24005; KEGG R01175; MetaNetX MNXR95302.
- 3-Oxohexanoyl-CoA + H+ + NADH ⇌ (S)-3-Hydroxyhexanoyl-CoA + NAD+ in the cytosol. 3-hydroxyacyl-CoA dehydrogenase (3-oxohexanoyl-CoA) (EC 1.1.1.211, 1.1.1.35), encoded by NODE_26_length_7832_cov_3_110767_4 or NODE_94_length_5491_cov_2_285371_4. Rhea 31143, 31144; KEGG R04748; MetaNetX MNXR100543.
- (S)-3-Hydroxyhexanoyl-CoA + NAD+ → 3-Oxohexanoyl-CoA + H+ + NADH in the cytosol. 3-hydroxyacyl-CoA dehydrogenase (3-oxohexanoyl-CoA) (EC 1.1.1.211, 1.1.1.35), encoded by NODE_26_length_7832_cov_3_110767_4 or NODE_94_length_5491_cov_2_285371_4. Rhea 31143, 31144; KEGG R04748; MetaNetX MNXR100543.
- 3-Oxooctadecanoyl-CoA + H+ + NADH ⇌ (S)-3-Hydroxyoctadecanoyl-CoA + NAD+ in the cytosol. 3-hydroxyacyl-CoA dehydrogenase (3-oxooctadecanoyl-CoA), peroxisomal (EC 1.1.1.35), encoded by NODE_26_length_7832_cov_3_110767_4 or NODE_94_length_5491_cov_2_285371_4. MetaNetX MNXR100549.
- (S)-3-Hydroxyoctadecanoyl-CoA + NAD+ → 3-Oxooctadecanoyl-CoA + H+ + NADH in the cytosol. 3-hydroxyacyl-CoA dehydrogenase (3-oxooctadecanoyl-CoA) (EC 1.1.1.35), encoded by NODE_26_length_7832_cov_3_110767_4 or NODE_94_length_5491_cov_2_285371_4. MetaNetX MNXR100549.

Subsystem: Membrane Lipid Metabolism